A KEGG organism pathway
Organism: Buchnera aphidicola Ua (Uroleucon ambrosiae) (Prokaryotes > Bacteria > Enterobacteria > Buchnera) (part 2 of 3)
Genes are placed on KEGG's reference pathway by orthology. The organism may not use every step.

[Reaction sequence 13]
2. O-Acetyl-L-serine + Hydrogen sulfide <=> L-Cysteine. O-Acetyl-L-serine + Hydrogen sulfide <=> L-Cysteine + Acetate (R00897, EC 2.5.1.47). Catalysed by cysteine synthase: cysK (BUAMB_062).

[Reaction sequence 14]
1. L-Glutamate <=> gamma-L-Glutamyl-L-cysteine. ATP + L-Glutamate + L-Cysteine <=> ADP + Orthophosphate + gamma-L-Glutamyl-L-cysteine (R00894, EC 6.3.2.2). Catalysed by glutamate---cysteine ligase: gshA (BUAMB_383).
2. gamma-L-Glutamyl-L-cysteine <=> Glutathione. ATP + gamma-L-Glutamyl-L-cysteine + Glycine <=> ADP + Orthophosphate + Glutathione (R00497, EC 6.3.2.3). Catalysed by glutathione synthase: gshB (BUAMB_522).

[Reaction sequence 15]
1. Acetyl-CoA <=> Acetyl phosphate. Acetyl-CoA + Orthophosphate <=> CoA + Acetyl phosphate (R00230, EC 2.3.1.8). Catalysed by phosphate acetyltransferase: pta (BUAMB_164).
2. Acetyl phosphate <=> Acetate. ATP + Acetate <=> ADP + Acetyl phosphate (R00315, EC 2.7.2.1). Catalysed by acetate kinase: ackA (BUAMB_163).

[Reaction sequence 16 (genes listed for only part of it)]
1. CO2 + D-Ribulose 1,5-bisphosphate <=> 3-Phospho-D-glycerate. Reaction R00024. No gene is listed for this step.
2. 3-Phospho-D-glycerate <=> 3-Phospho-D-glyceroyl phosphate. Reaction R01512 (pgk), as in step 3 of reaction sequence 7.
3. 3-Phospho-D-glyceroyl phosphate <=> D-Glyceraldehyde 3-phosphate. Reaction R01061 (gapA), as in step 2 of reaction sequence 7.
4. D-Glyceraldehyde 3-phosphate <=> Glycerone phosphate. Reaction R01015 (tpiA), as in step 1 of reaction sequence 7.
5. D-Glyceraldehyde 3-phosphate + Glycerone phosphate <=> D-Fructose 1,6-bisphosphate. D-Fructose 1,6-bisphosphate <=> Glycerone phosphate + D-Glyceraldehyde 3-phosphate (R01068, EC 4.1.2.13). Catalysed by fructose-bisphosphate aldolase, class II: fba (BUAMB_426).
6. D-Fructose 1,6-bisphosphate <=> D-Fructose 6-phosphate. Reaction R00762. No gene is listed for this step.
7. D-Fructose 6-phosphate + D-Glyceraldehyde 3-phosphate <=> D-Erythrose 4-phosphate + D-Xylulose 5-phosphate. Reaction R01067 (tktB), as in step 8 of reaction sequence 2.
8. D-Erythrose 4-phosphate + Glycerone phosphate <=> Sedoheptulose 1,7-bisphosphate. Sedoheptulose 1,7-bisphosphate <=> Glycerone phosphate + D-Erythrose 4-phosphate (R01829, EC 4.1.2.13). Catalysed by fructose-bisphosphate aldolase, class II: fba.
9. From the product of step 7: D-Erythrose 4-phosphate + D-Fructose 6-phosphate <=> Sedoheptulose 7-phosphate + D-Glyceraldehyde 3-phosphate. Reaction R08575 (talA), as in step 7 of reaction sequence 2.
10. From the product of step 8: Sedoheptulose 1,7-bisphosphate <=> Sedoheptulose 7-phosphate. Reaction R01845. No gene is listed for this step.
11. Sedoheptulose 7-phosphate + D-Glyceraldehyde 3-phosphate <=> D-Ribose 5-phosphate + D-Xylulose 5-phosphate. Reaction R01641 (tktB), as in step 6 of reaction sequence 2.
12. D-Ribose 5-phosphate <=> D-Ribulose 5-phosphate. Reaction R01056 (rpiA), as in step 5 of reaction sequence 2.
13. From the product of step 11: D-Xylulose 5-phosphate <=> D-Ribulose 5-phosphate. Reaction R01529 (rpe), as in step 4 of reaction sequence 2.
14. D-Ribulose 5-phosphate <=> D-Ribulose 1,5-bisphosphate. Reaction R01523. No gene is listed for this step.

[Reaction sequence 17 (genes listed for only part of it)]
1. Pyruvate <=> (S)-2-Acetolactate. (S)-2-Acetolactate + CO2 <=> 2 Pyruvate (R00226, EC 2.2.1.6). Catalysed by acetolactate synthase I/II/III large subunit: ilvI (BUAMB_209); acetolactate synthase I/III small subunit: ilvH (BUAMB_208).
2. (S)-2-Acetolactate <=> 3-Hydroxy-3-methyl-2-oxobutanoic acid (R05071, EC 1.1.1.86). Catalysed by ketol-acid reductoisomerase: ilvC (BUAMB_571).
3. 3-Hydroxy-3-methyl-2-oxobutanoic acid => (R)-2,3-Dihydroxy-3-methylbutanoate. (R)-2,3-Dihydroxy-3-methylbutanoate + NADP+ <=> 3-Hydroxy-3-methyl-2-oxobutanoic acid + NADPH + H+ (R04440, EC 1.1.1.86). Catalysed by ketol-acid reductoisomerase: ilvC.
Alternative to steps 2-3: (S)-2-Acetolactate => (R)-2,3-Dihydroxy-3-methylbutanoate. (R)-2,3-Dihydroxy-3-methylbutanoate + NADP+ <=> (S)-2-Acetolactate + NADPH + H+ (R04439, EC 1.1.1.86). Catalysed by ketol-acid reductoisomerase: ilvC.
4. (R)-2,3-Dihydroxy-3-methylbutanoate <=> 3-Methyl-2-oxobutanoic acid. (R)-2,3-Dihydroxy-3-methylbutanoate <=> 3-Methyl-2-oxobutanoic acid + H2O (R04441, EC 4.2.1.9). Catalysed by dihydroxy-acid dehydratase: ilvD (BUAMB_572).
5. 3-Methyl-2-oxobutanoic acid <=> L-Valine. Reaction R01214. No gene is listed for this step.
6. New starting compound: 2-Oxobutanoate <=> (S)-2-Aceto-2-hydroxybutanoate. Pyruvate + 2-Oxobutanoate <=> (S)-2-Aceto-2-hydroxybutanoate + CO2 (R08648, EC 2.2.1.6). Catalysed by acetolactate synthase I/II/III large subunit: ilvI; acetolactate synthase I/III small subunit: ilvH.
7. (S)-2-Aceto-2-hydroxybutanoate <=> (R)-3-Hydroxy-3-methyl-2-oxopentanoate (R05069, EC 1.1.1.86). Catalysed by ketol-acid reductoisomerase: ilvC.
8. (R)-3-Hydroxy-3-methyl-2-oxopentanoate => (R)-2,3-Dihydroxy-3-methylpentanoate. (R)-2,3-Dihydroxy-3-methylpentanoate + NADP+ <=> (R)-3-Hydroxy-3-methyl-2-oxopentanoate + NADPH + H+ (R05068, EC 1.1.1.86). Catalysed by ketol-acid reductoisomerase: ilvC.
9. (R)-2,3-Dihydroxy-3-methylpentanoate <=> (S)-3-Methyl-2-oxopentanoic acid. (R)-2,3-Dihydroxy-3-methylpentanoate <=> (S)-3-Methyl-2-oxopentanoic acid + H2O (R05070, EC 4.2.1.9). Catalysed by dihydroxy-acid dehydratase: ilvD.
10. (S)-3-Methyl-2-oxopentanoic acid <=> L-Isoleucine. Reaction R02199. No gene is listed for this step.

[Reaction sequence 18 (genes listed for only part of it)]
1. L-Aspartate <=> 4-Phospho-L-aspartate. Reaction R00480 (thrA), as in step 1 of reaction sequence 8.
2. 4-Phospho-L-aspartate <=> L-Aspartate 4-semialdehyde. Reaction R02291 (asd), as in step 2 of reaction sequence 8.
3. L-Aspartate 4-semialdehyde <=> (2S,4S)-4-Hydroxy-2,3,4,5-tetrahydrodipicolinate. L-Aspartate 4-semialdehyde + Pyruvate <=> (2S,4S)-4-Hydroxy-2,3,4,5-tetrahydrodipicolinate + H2O (R10147, EC 4.3.3.7). Catalysed by 4-hydroxy-tetrahydrodipicolinate synthase: dapA (BUAMB_091).
4. (2S,4S)-4-Hydroxy-2,3,4,5-tetrahydrodipicolinate <=> 2,3,4,5-Tetrahydrodipicolinate. 2,3,4,5-Tetrahydrodipicolinate + NAD+ + H2O <=> (2S,4S)-4-Hydroxy-2,3,4,5-tetrahydrodipicolinate + NADH + H+ (R04198, EC 1.17.1.8). Catalysed by 4-hydroxy-tetrahydrodipicolinate reductase: dapB (BUAMB_134). Alternatively: 2,3,4,5-Tetrahydrodipicolinate + NADP+ + H2O <=> (2S,4S)-4-Hydroxy-2,3,4,5-tetrahydrodipicolinate + NADPH + H+ (R04199, EC 1.17.1.8). Catalysed by 4-hydroxy-tetrahydrodipicolinate reductase: dapB.
5. 2,3,4,5-Tetrahydrodipicolinate <=> N-Succinyl-2-L-amino-6-oxoheptanedioate. Succinyl-CoA + 2,3,4,5-Tetrahydrodipicolinate + H2O <=> CoA + N-Succinyl-2-L-amino-6-oxoheptanedioate (R04365, EC 2.3.1.117). Catalysed by 2,3,4,5-tetrahydropyridine-2,6-dicarboxylate N-succinyltransferase: dapD (BUAMB_211).
6. N-Succinyl-2-L-amino-6-oxoheptanedioate <=> N-Succinyl-LL-2,6-diaminoheptanedioate. Reaction R04475. No gene is listed for this step.
7. N-Succinyl-LL-2,6-diaminoheptanedioate <=> LL-2,6-Diaminoheptanedioate. N-Succinyl-LL-2,6-diaminoheptanedioate + H2O <=> Succinate + LL-2,6-Diaminoheptanedioate (R02734, EC 3.5.1.18). Catalysed by succinyl-diaminopimelate desuccinylase: dapE (BUAMB_090).
8. LL-2,6-Diaminoheptanedioate <=> meso-2,6-Diaminoheptanedioate (R02735, EC 5.1.1.7). Catalysed by diaminopimelate epimerase: dapF (BUAMB_561).
9. meso-2,6-Diaminoheptanedioate <=> L-Lysine. meso-2,6-Diaminoheptanedioate <=> L-Lysine + CO2 (R00451, EC 4.1.1.20). Catalysed by diaminopimelate decarboxylase: lysA (BUAMB_413).

[Reaction sequence 19 (genes listed for only part of it)]
1. Malonyl-[acyl-carrier protein] <=> Malonyl-[acp] methyl ester. Reaction R09543. No gene is listed for this step.
2. Malonyl-[acp] methyl ester <=> 3-Ketoglutaryl-[acp] methyl ester. Malonyl-[acp] methyl ester + Malonyl-[acyl-carrier protein] <=> 3-Ketoglutaryl-[acp] methyl ester + CO2 + Acyl-carrier protein (R10115, EC 2.3.1.41). Catalysed by 3-oxoacyl-[acyl-carrier-protein] synthase I: fabB.
3. 3-Ketoglutaryl-[acp] methyl ester <=> 3-Hydroxyglutaryl-[acp] methyl ester. 3-Ketoglutaryl-[acp] methyl ester + NADPH + H+ <=> 3-Hydroxyglutaryl-[acp] methyl ester + NADP+ (R10116, EC 1.1.1.100). Catalysed by 3-oxoacyl-[acyl-carrier protein] reductase: fabG.
4. 3-Hydroxyglutaryl-[acp] methyl ester <=> Enoylglutaryl-[acp] methyl ester. 3-Hydroxyglutaryl-[acp] methyl ester <=> Enoylglutaryl-[acp] methyl ester + H2O (R10117, EC 4.2.1.59). Catalysed by 3-hydroxyacyl-[acyl-carrier-protein] dehydratase: fabZ.
5. Enoylglutaryl-[acp] methyl ester <=> Glutaryl-[acp] methyl ester. Enoylglutaryl-[acp] methyl ester + NADPH + H+ <=> Glutaryl-[acp] methyl ester + NADP+ (R10118, EC 1.3.1.10). Catalysed by enoyl-[acyl-carrier protein] reductase I: fabI.
6. Glutaryl-[acp] methyl ester <=> 3-Ketopimeloyl-[acp] methyl ester. Glutaryl-[acp] methyl ester + Malonyl-[acyl-carrier protein] <=> 3-Ketopimeloyl-[acp] methyl ester + CO2 + Acyl-carrier protein (R10119, EC 2.3.1.41). Catalysed by 3-oxoacyl-[acyl-carrier-protein] synthase I: fabB.
7. 3-Ketopimeloyl-[acp] methyl ester <=> 3-Hydroxypimeloyl-[acp] methyl ester. 3-Ketopimeloyl-[acp] methyl ester + NADPH + H+ <=> 3-Hydroxypimeloyl-[acp] methyl ester + NADP+ (R10120, EC 1.1.1.100). Catalysed by 3-oxoacyl-[acyl-carrier protein] reductase: fabG.
8. 3-Hydroxypimeloyl-[acp] methyl ester <=> Enoylpimeloyl-[acp] methyl ester. 3-Hydroxypimeloyl-[acp] methyl ester <=> Enoylpimeloyl-[acp] methyl ester + H2O (R10121, EC 4.2.1.59). Catalysed by 3-hydroxyacyl-[acyl-carrier-protein] dehydratase: fabZ.
9. Enoylpimeloyl-[acp] methyl ester <=> Pimeloyl-[acyl-carrier protein] methyl ester. Enoylpimeloyl-[acp] methyl ester + NADPH + H+ <=> Pimeloyl-[acyl-carrier protein] methyl ester + NADP+ (R10122, EC 1.3.1.10). Catalysed by enoyl-[acyl-carrier protein] reductase I: fabI.
10. Pimeloyl-[acyl-carrier protein] methyl ester <=> Pimeloyl-[acyl-carrier protein]. Pimeloyl-[acyl-carrier protein] methyl ester + H2O <=> Pimeloyl-[acyl-carrier protein] + Methanol (R09725, EC 3.1.1.85). Catalysed by pimeloyl-[acyl-carrier protein] methyl ester esterase: bioH (BUAMB_519).

[Reaction sequence 20 (genes listed for only part of it)]
1. D-Glyceraldehyde 3-phosphate + Pyruvate <=> 1-Deoxy-D-xylulose 5-phosphate. Pyruvate + D-Glyceraldehyde 3-phosphate <=> 1-Deoxy-D-xylulose 5-phosphate + CO2 (R05636, EC 2.2.1.7). Catalysed by 1-deoxy-D-xylulose-5-phosphate synthase: dxs (BUAMB_438).
2. 1-Deoxy-D-xylulose 5-phosphate <=> 2-C-Methyl-D-erythritol 4-phosphate. 2-C-Methyl-D-erythritol 4-phosphate + NADP+ <=> 1-Deoxy-D-xylulose 5-phosphate + NADPH + H+ (R05688, EC 1.1.1.267). Catalysed by 1-deoxy-D-xylulose-5-phosphate reductoisomerase: dxr (BUAMB_217).
3. 2-C-Methyl-D-erythritol 4-phosphate <=> 4-(Cytidine 5'-diphospho)-2-C-methyl-D-erythritol. 2-C-Methyl-D-erythritol 4-phosphate + CTP <=> 4-(Cytidine 5'-diphospho)-2-C-methyl-D-erythritol + Diphosphate (R05633, EC 2.7.7.60). Catalysed by 2-C-methyl-D-erythritol 4-phosphate cytidylyltransferase: ispD (BUAMB_396).
4. 4-(Cytidine 5'-diphospho)-2-C-methyl-D-erythritol <=> 2-Phospho-4-(cytidine 5'-diphospho)-2-C-methyl-D-erythritol. 4-(Cytidine 5'-diphospho)-2-C-methyl-D-erythritol + ATP <=> 2-Phospho-4-(cytidine 5'-diphospho)-2-C-methyl-D-erythritol + ADP (R05634, EC 2.7.1.148). Catalysed by 4-diphosphocytidyl-2-C-methyl-D-erythritol kinase: ispE (BUAMB_158).
5. 2-Phospho-4-(cytidine 5'-diphospho)-2-C-methyl-D-erythritol <=> 2-C-Methyl-D-erythritol 2,4-cyclodiphosphate. 2-Phospho-4-(cytidine 5'-diphospho)-2-C-methyl-D-erythritol <=> 2-C-Methyl-D-erythritol 2,4-cyclodiphosphate + CMP (R05637, EC 4.6.1.12). Catalysed by 2-C-methyl-D-erythritol 2,4-cyclodiphosphate synthase: ispF (BUAMB_395).
6. 2-C-Methyl-D-erythritol 2,4-cyclodiphosphate <=> 1-Hydroxy-2-methyl-2-butenyl 4-diphosphate. 2-C-Methyl-D-erythritol 2,4-cyclodiphosphate + 2 Reduced ferredoxin <=> 1-Hydroxy-2-methyl-2-butenyl 4-diphosphate + H2O + 2 Oxidized ferredoxin (R08689, EC 1.17.7.1). Catalysed by (E)-4-hydroxy-3-methylbut-2-enyl-diphosphate synthase: ispG (BUAMB_268). Alternatively: 1-Hydroxy-2-methyl-2-butenyl 4-diphosphate + H2O + Oxidized flavodoxin <=> 2-C-Methyl-D-erythritol 2,4-cyclodiphosphate + Reduced flavodoxin (R10859, EC 1.17.7.3). Catalysed by (E)-4-hydroxy-3-methylbut-2-enyl-diphosphate synthase: ispG.
7. 1-Hydroxy-2-methyl-2-butenyl 4-diphosphate <=> Isopentenyl diphosphate. 1-Hydroxy-2-methyl-2-butenyl 4-diphosphate + 2 Reduced ferredoxin + 2 H+ <=> Isopentenyl diphosphate + 2 Oxidized ferredoxin + H2O (R05884, EC 1.17.7.4). Catalysed by 4-hydroxy-3-methylbut-2-en-1-yl diphosphate reductase: ispH (BUAMB_135).
8. Isopentenyl diphosphate <=> Dimethylallyl diphosphate. Reaction R01123. No gene is listed for this step.

[Reaction sequence 21 (genes listed for only part of it)]
1. GTP <=> 2,5-Diamino-6-(5-phospho-D-ribosylamino)pyrimidin-4(3H)-one. GTP + 4 H2O <=> Formate + 2,5-Diamino-6-(5-phospho-D-ribosylamino)pyrimidin-4(3H)-one + 2 Orthophosphate (R00425, EC 3.5.4.25). Catalysed by GTP cyclohydrolase II: ribA (BUAMB_253).
2. 2,5-Diamino-6-(5-phospho-D-ribosylamino)pyrimidin-4(3H)-one <=> 5-Amino-6-(5'-phosphoribosylamino)uracil. 2,5-Diamino-6-(5-phospho-D-ribosylamino)pyrimidin-4(3H)-one + H2O <=> 5-Amino-6-(5'-phosphoribosylamino)uracil + Ammonia (R03459, EC 3.5.4.26). Catalysed by diaminohydroxyphosphoribosylaminopyrimidine deaminase: ribD1 (BUAMB_435).
3. 5-Amino-6-(5'-phosphoribosylamino)uracil <=> 5-Amino-6-(5'-phospho-D-ribitylamino)uracil. 5-Amino-6-(5'-phospho-D-ribitylamino)uracil + NADP+ <=> 5-Amino-6-(5'-phosphoribosylamino)uracil + NADPH + H+ (R03458, EC 1.1.1.193). Catalysed by 5-amino-6-(5-phosphoribosylamino)uracil reductase: ribD2 (BUAMB_436).
4. 5-Amino-6-(5'-phospho-D-ribitylamino)uracil <=> 5-Amino-6-(1-D-ribitylamino)uracil. Reaction R07280. No gene is listed for this step.
5. New starting compound: D-Ribulose 5-phosphate <=> L-3,4-Dihydroxybutan-2-one 4-phosphate. D-Ribulose 5-phosphate <=> L-3,4-Dihydroxybutan-2-one 4-phosphate + Formate (R07281, EC 4.1.99.12). Catalysed by 3,4-dihydroxy 2-butanone 4-phosphate synthase: ribB (BUAMB_055).
6. 5-Amino-6-(1-D-ribitylamino)uracil + L-3,4-Dihydroxybutan-2-one 4-phosphate <=> 6,7-Dimethyl-8-(D-ribityl)lumazine. 5-Amino-6-(1-D-ribitylamino)uracil + L-3,4-Dihydroxybutan-2-one 4-phosphate <=> 6,7-Dimethyl-8-(D-ribityl)lumazine + 2 H2O + Orthophosphate (R04457, EC 2.5.1.78). Catalysed by 6,7-dimethyl-8-ribityllumazine synthase: ribE (BUAMB_433).
7. 6,7-Dimethyl-8-(D-ribityl)lumazine <=> Riboflavin. 2 6,7-Dimethyl-8-(D-ribityl)lumazine <=> Riboflavin + 5-Amino-6-(1-D-ribitylamino)uracil (R00066, EC 2.5.1.9). Catalysed by riboflavin synthase: ribC (BUAMB_107).
8. Riboflavin <=> FMN. Reaction R00549. No gene is listed for this step.
9. FMN <=> FAD. Reaction R00161. No gene is listed for this step.

[Reaction sequence 22 (genes listed for only part of it)]
1. ADP <=> dADP. dADP + Thioredoxin disulfide + H2O <=> Thioredoxin + ADP (R02017, EC 1.17.4.1). Catalysed by ribonucleoside-diphosphate reductase alpha chain: nrdA (BUAMB_167); ribonucleoside-diphosphate reductase beta chain: nrdB (BUAMB_166).
2. dADP <=> dATP. Reaction R01137. No gene is listed for this step.
3. New starting compound: GDP <=> dGDP. dGDP + Thioredoxin disulfide + H2O <=> GDP + Thioredoxin (R02019, EC 1.17.4.1). Catalysed by ribonucleoside-diphosphate reductase alpha chain: nrdA; ribonucleoside-diphosphate reductase beta chain: nrdB.
4. dGDP <=> dGTP. Reaction R01857. No gene is listed for this step.
5. New starting compound: CDP <=> dCDP. dCDP + Thioredoxin disulfide + H2O <=> Thioredoxin + CDP (R02024, EC 1.17.4.1). Catalysed by ribonucleoside-diphosphate reductase alpha chain: nrdA; ribonucleoside-diphosphate reductase beta chain: nrdB.
6. dCDP <=> dCTP. Reaction R02326. No gene is listed for this step.
7. New starting compound: UDP <=> dUDP. dUDP + Thioredoxin disulfide + H2O <=> Thioredoxin + UDP (R02018, EC 1.17.4.1). Catalysed by ribonucleoside-diphosphate reductase alpha chain: nrdA; ribonucleoside-diphosphate reductase beta chain: nrdB.
8. dUDP <=> dUTP. Reaction R02331. No gene is listed for this step.

[Reaction sequence 23 (genes listed for only part of it)]
1. UDP <=> dUDP. Reaction R02018 (nrdA, nrdB), as in step 7 of reaction sequence 22.
2. dUDP <=> dUTP. Reaction R02331. No gene is listed for this step.
3. dUTP <=> dUMP. dUTP + H2O <=> dUMP + Diphosphate (R02100, EC 3.6.1.23). Catalysed by dUTP diphosphatase: dut (BUAMB_534).
4. dUMP <=> dTMP. dUMP + 5,10-Methylenetetrahydrofolate <=> Dihydrofolate + dTMP (R02101, EC 2.1.1.45). Catalysed by thymidylate synthase: thyA (BUAMB_415).
5. dTMP <=> dTDP. ATP + dTMP <=> ADP + dTDP (R02094, EC 2.7.4.9). Catalysed by dTMP kinase: tmk (BUAMB_332).
6. dTDP <=> dTTP. Reaction R02093. No gene is listed for this step.

[Reaction sequence 24 (genes listed for only part of it)]
1. IMP <=> N6-(1,2-Dicarboxyethyl)-AMP. GTP + IMP + L-Aspartate <=> GDP + Orthophosphate + N6-(1,2-Dicarboxyethyl)-AMP (R01135, EC 6.3.4.4). Catalysed by adenylosuccinate synthase: purA (BUAMB_540).
2. N6-(1,2-Dicarboxyethyl)-AMP <=> AMP. N6-(1,2-Dicarboxyethyl)-AMP <=> Fumarate + AMP (R01083, EC 4.3.2.2). Catalysed by adenylosuccinate lyase: purB (BUAMB_245).
3. AMP <=> ADP. ATP + AMP <=> 2 ADP (R00127, EC 2.7.4.3). Catalysed by adenylate kinase: adk (BUAMB_459).
4. ADP <=> ATP. Reaction R00331. No gene is listed for this step.

[Reaction sequence 25 (genes listed for only part of it)]
1. UMP <=> UDP. ATP + UMP <=> ADP + UDP (R00158, EC 2.7.4.22). Catalysed by uridylate kinase: pyrH (BUAMB_215).
2. UDP <=> UTP. Reaction R00156. No gene is listed for this step.
3. UTP <=> CTP. ATP + UTP + Ammonia <=> ADP + Orthophosphate + CTP (R00571, EC 6.3.4.2). Catalysed by CTP synthase: pyrG (BUAMB_392). Alternatively: ATP + UTP + L-Glutamine + H2O <=> ADP + Orthophosphate + CTP + L-Glutamate (R00573, EC 6.3.4.2). Catalysed by CTP synthase: pyrG.
4. CTP <=> CDP. Reaction R00570. No gene is listed for this step.

[Reaction sequence 26 (genes listed for only part of it)]
1. Tetrahydrofolate <=> 5,10-Methylenetetrahydrofolate. 5,10-Methylenetetrahydrofolate + Glycine + H2O <=> Tetrahydrofolate + L-Serine (R00945, EC 2.1.2.1). Catalysed by glycine hydroxymethyltransferase: glyA (BUAMB_270).
2. 5,10-Methylenetetrahydrofolate <=> 5,10-Methenyltetrahydrofolate. 5,10-Methylenetetrahydrofolate + NADP+ <=> 5,10-Methenyltetrahydrofolate + NADPH (R01220, EC 1.5.1.5). Catalysed by methylenetetrahydrofolate dehydrogenase (NADP+) / methenyltetrahydrofolate cyclohydrolase: folD (BUAMB_461).
3. 5,10-Methenyltetrahydrofolate <=> 10-Formyltetrahydrofolate. 5,10-Methenyltetrahydrofolate + H2O <=> 10-Formyltetrahydrofolate + H+ (R01655, EC 3.5.4.9). Catalysed by methylenetetrahydrofolate dehydrogenase (NADP+) / methenyltetrahydrofolate cyclohydrolase: folD.
4. 10-Formyltetrahydrofolate <=> Tetrahydrofolate. Reaction R00943. No gene is listed for this step.

[Reaction sequence 27 (genes listed for only part of it)]
1. Pimeloyl-[acyl-carrier protein] <=> 8-Amino-7-oxononanoate. Reaction R10124. No gene is listed for this step.
2. New starting compound: Pimeloyl-CoA <=> 8-Amino-7-oxononanoate. Reaction R03210. No gene is listed for this step.
3. 8-Amino-7-oxononanoate <=> 7,8-Diaminononanoate. S-Adenosyl-L-methionine + 8-Amino-7-oxononanoate <=> S-Adenosyl-4-methylthio-2-oxobutanoate + 7,8-Diaminononanoate (R03231, EC 2.6.1.62). Catalysed by adenosylmethionine---8-amino-7-oxononanoate aminotransferase: bioA (BUAMB_273).
4. 7,8-Diaminononanoate <=> Dethiobiotin. ATP + 7,8-Diaminononanoate + CO2 <=> ADP + Orthophosphate + Dethiobiotin (R03182, EC 6.3.3.3). Catalysed by dethiobiotin synthetase: bioD (BUAMB_271).
5. Dethiobiotin <=> Biotin. Dethiobiotin + Sulfur donor + 2 S-Adenosyl-L-methionine + 2 e- + 2 H+ <=> Biotin + 2 L-Methionine + 2 5'-Deoxyadenosine (R01078, EC 2.8.1.6). Catalysed by biotin synthase: bioB (BUAMB_272).

[Reaction sequence 28 (genes listed for only part of it)]
1. Pyruvate <=> (R)-2-Methylmalate. Reaction R07399. No gene is listed for this step.
2. (R)-2-Methylmalate <=> 2-Methylmaleate. (R)-2-Methylmalate <=> 2-Methylmaleate + H2O (R03896, EC 4.2.1.35). Catalysed by 3-isopropylmalate/(R)-2-methylmalate dehydratase large subunit: leuC; 3-isopropylmalate/(R)-2-methylmalate dehydratase small subunit: leuD.
3. 2-Methylmaleate <=> D-erythro-3-Methylmalate. 2-Methylmaleate + H2O <=> D-erythro-3-Methylmalate (R03898, EC 4.2.1.35). Catalysed by 3-isopropylmalate/(R)-2-methylmalate dehydratase large subunit: leuC; 3-isopropylmalate/(R)-2-methylmalate dehydratase small subunit: leuD.
4. D-erythro-3-Methylmalate <=> 2-Oxobutanoate. 2-Oxobutanoate + CO2 + NADH + H+ <=> D-erythro-3-Methylmalate + NAD+ (R00994, EC 1.1.1.85). Catalysed by 3-isopropylmalate dehydrogenase: leuB.

[Further reactions]
Dihydropteroate <=> Dihydrofolate. ATP + Dihydropteroate + L-Glutamate <=> ADP + Orthophosphate + Dihydrofolate (R02237, EC 6.3.2.12, 6.3.2.17). Catalysed by dihydrofolate synthase / folylpolyglutamate synthase: folC (BUAMB_155).
Dihydrofolate <=> Tetrahydrofolate. Tetrahydrofolate + NAD+ <=> Dihydrofolate + NADH + H+ (R00936, EC 1.5.1.3). Catalysed by dihydrofolate reductase: folA (BUAMB_131).
Dihydrofolate <=> Tetrahydrofolate. Tetrahydrofolate + NADP+ <=> Dihydrofolate + NADPH + H+ (R00939, EC 1.5.1.3). Catalysed by dihydrofolate reductase: folA.
5'-Methylthioadenosine <=> 5-Methylthio-D-ribose. 5'-Methylthioadenosine + H2O <=> Adenine + 5-Methylthio-D-ribose (R01401, EC 3.2.2.9). Catalysed by adenosylhomocysteine nucleosidase: mtn (BUAMB_193).
Uroporphyrinogen III <=> Precorrin 2. 2 S-Adenosyl-L-methionine + Uroporphyrinogen III <=> 2 S-Adenosyl-L-homocysteine + Precorrin 2 (R03194, EC 2.1.1.107). Catalysed by uroporphyrin-III C-methyltransferase / precorrin-2 dehydrogenase / sirohydrochlorin ferrochelatase: cysG (BUAMB_401).
Precorrin 2 <=> Sirohydrochlorin. Precorrin 2 + NAD+ <=> Sirohydrochlorin + NADH + H+ (R03947, EC 1.3.1.76). Catalysed by uroporphyrin-III C-methyltransferase / precorrin-2 dehydrogenase / sirohydrochlorin ferrochelatase: cysG.
1-(5'-Phosphoribosyl)-5-amino-4-(N-succinocarboxamide)-imidazole <=> 1-(5'-Phosphoribosyl)-5-amino-4-imidazolecarboxamide. 1-(5'-Phosphoribosyl)-5-amino-4-(N-succinocarboxamide)-imidazole <=> Fumarate + 1-(5'-Phosphoribosyl)-5-amino-4-imidazolecarboxamide (R04559, EC 4.3.2.2). Catalysed by adenylosuccinate lyase: purB.
1-(5'-Phosphoribosyl)-5-amino-4-imidazolecarboxamide <=> 1-(5'-Phosphoribosyl)-5-formamido-4-imidazolecarboxamide. 10-Formyltetrahydrofolate + 1-(5'-Phosphoribosyl)-5-amino-4-imidazolecarboxamide <=> Tetrahydrofolate + 1-(5'-Phosphoribosyl)-5-formamido-4-imidazolecarboxamide (R04560, EC 2.1.2.3). Catalysed by phosphoribosylaminoimidazolecarboxamide formyltransferase / IMP cyclohydrolase: purH (BUAMB_030).
1-(5'-Phosphoribosyl)-5-formamido-4-imidazolecarboxamide <=> IMP. IMP + H2O <=> 1-(5'-Phosphoribosyl)-5-formamido-4-imidazolecarboxamide (R01127, EC 3.5.4.10). Catalysed by phosphoribosylaminoimidazolecarboxamide formyltransferase / IMP cyclohydrolase: purH.
D-Fructose 6-phosphate <=> D-Fructose 1,6-bisphosphate. ATP + D-Fructose 6-phosphate <=> ADP + D-Fructose 1,6-bisphosphate (R00756, EC 2.7.1.11). Catalysed by 6-phosphofructokinase 1: pfkA (BUAMB_286).
L-Glutamate <=> L-Glutamyl-tRNA(Glu). tRNA(Glu) + L-Glutamate + ATP <=> L-Glutamyl-tRNA(Glu) + Diphosphate + AMP (R05578, EC 6.1.1.17). Catalysed by glutamyl-tRNA synthetase: gltX (BUAMB_066).
Porphobilinogen <=> Hydroxymethylbilane. 4 Porphobilinogen + H2O <=> Hydroxymethylbilane + 4 Ammonia (R00084, EC 2.5.1.61). Catalysed by hydroxymethylbilane synthase: hemC (BUAMB_563).
Glycine <=> Ammonia. Glycine + Tetrahydrofolate + NAD+ <=> 5,10-Methylenetetrahydrofolate + Ammonia + CO2 + NADH + H+ (R01221, EC 1.4.1.27). Catalysed by dihydrolipoyl dehydrogenase: lpdA (BUAMB_192).
Guanosine <=> alpha-D-Ribose 1-phosphate. Guanosine + Orthophosphate <=> Guanine + alpha-D-Ribose 1-phosphate (R02147, EC 2.4.2.1). Catalysed by purine-nucleoside phosphorylase: deoD (BUAMB_515).
L-Homocysteine <=> L-Methionine. 5-Methyltetrahydropteroyltri-L-glutamate + L-Homocysteine <=> Tetrahydropteroyltri-L-glutamate + L-Methionine (R04405, EC 2.1.1.14). Catalysed by 5-methyltetrahydropteroyltriglutamate--homocysteine methyltransferase: metE (BUAMB_029).
Nicotinate D-ribonucleotide <=> Deamino-NAD+. ATP + Nicotinate D-ribonucleotide <=> Diphosphate + Deamino-NAD+ (R03005, EC 2.7.7.18). Catalysed by nicotinate-nucleotide adenylyltransferase: nadD (BUAMB_421).
Deamino-NAD+ <=> NAD+. ATP + Deamino-NAD+ + Ammonia <=> AMP + Diphosphate + NAD+ (R00189, EC 6.3.1.5). Catalysed by NAD+ synthase: nadE (BUAMB_162).
Enzyme N6-(dihydrolipoyl)lysine <=> Enzyme N6-(lipoyl)lysine. Enzyme N6-(dihydrolipoyl)lysine + NAD+ <=> Enzyme N6-(lipoyl)lysine + NADH + H+ (R07618, EC 1.8.1.4). Catalysed by dihydrolipoyl dehydrogenase: lpdA.
Sirohydrochlorin <=> Siroheme. Siroheme + 2 H+ <=> Fe2+ + Sirohydrochlorin (R02864, EC 4.99.1.4). Catalysed by uroporphyrin-III C-methyltransferase / precorrin-2 dehydrogenase / sirohydrochlorin ferrochelatase: cysG.
Anthraniloyl-CoA <=> 2-Methylquinolin-4-ol. Anthraniloyl-CoA + 2 Malonyl-CoA <=> 2-Methylquinolin-4-ol + 3 CO2 + 3 CoA (R12049, EC 2.3.1.-). Catalysed by acyl carrier protein: acpP (BUAMB_331).
Indoleglycerol phosphate <=> Indole. Indoleglycerol phosphate <=> Indole + D-Glyceraldehyde 3-phosphate (R02340, EC 4.2.1.20). Catalysed by tryptophan synthase alpha chain: trpA; tryptophan synthase beta chain: trpB.
Pantetheine 4'-phosphate <=> Dephospho-CoA. ATP + Pantetheine 4'-phosphate <=> Diphosphate + Dephospho-CoA (R03035, EC 2.7.7.3). Catalysed by pantetheine-phosphate adenylyltransferase: coaD (BUAMB_556).

This pathway is Metabolic pathways - Buchnera aphidicola Ua (Uroleucon ambrosiae).
KEGG pathway buh01100
